Path2Models BMID000000142800: Fatty acid biosynthesis
Organism: Dehalobacter sp. CF
42 reactions and 11 genes.
The model assigns no subsystems; reactions are grouped by the KEGG pathway of their KEGG reaction, so a group may be only a fragment of its pathway. Arrows are two-way because the pipeline did not curate directions.

reaction | equation | compartment | EC | gene rule | PMID
Hexadecanoyl-[acyl-carrier protein]:malonyl-CoA C-acyltransferase(decarboxylating, oxoacyl- and enoyl-reducing) | H(+) + NADH(2-) + trans-Hexadec-2-enoyl-[acp] <=> NAD(+) + palmitoyl-[acyl-carrier protein] | intracellular | 1.3.1.9, 2.3.1.86 | DCF50_p2723 | -
R07762 | CO(2) + 3-Oxostearoyl-[acp] + holo-[acyl-carrier protein] <=> carboxyacetyl-[acyl-carrier protein] + palmitoyl-[acyl-carrier protein] | intracellular | 2.3.1.179, 2.3.1.199, 2.3.1.41 | DCF50_p1292 or DCF50_p2720 | -
Hexadecanoyl-[acyl-carrier protein:malonyl-CoA C-acyltransferase(decarboxylating, oxoacyl- and enoyl-reducing and thioester-hydrolysing) | H(+) + trans-Hexadec-2-enoyl-[acp] + NADPH <=> NADP(+) + palmitoyl-[acyl-carrier protein] | intracellular | 1.3.1.10, 2.3.1.85 | DCF50_p2723 | -
R07763 | H(+) + 3-Oxostearoyl-[acp] + NADPH <=> 3-Hydroxyoctadecanoyl-[acp] + NADP(+) | intracellular | 1.1.1.100 | DCF50_p2721 | -
R07764 | H2O + (2E)-Octadecenoyl-[acp] <=> 3-Hydroxyoctadecanoyl-[acp] | intracellular | 4.2.1.134 | DCF50_p2718 | -
(3R)-3-Hydroxypalmitoyl-[acyl-carrier-protein]:NADP+ oxidoreductase | H(+) + 3-oxopalmitoyl-[acyl-carrier protein] + NADPH <=> (3R)-3-Hydroxypalmitoyl-[acyl-carrier protein] + NADP(+) | intracellular | 1.1.1.100, 2.3.1.85, 2.3.1.86 | DCF50_p2721 | -
(3R)-3-Hydroxypalmitoyl-[acyl-carrier-protein] hydro-lyase | H2O + trans-Hexadec-2-enoyl-[acp] <=> (3R)-3-Hydroxypalmitoyl-[acyl-carrier protein] | intracellular | 2.3.1.85, 2.3.1.86, 4.2.1.59, 4.2.1.61 | DCF50_p2718 | -
(3R)-3-Hydroxytetradecanoyl-[acyl-carrier-protein]:NADP+ oxidoreductase | H(+) + 3-Oxotetradecanoyl-[acp] + NADPH <=> (3R)-3-Hydroxytetradecanoyl-[acyl-carrier protein] + NADP(+) | intracellular | 1.1.1.100, 2.3.1.85, 2.3.1.86 | DCF50_p2721 | -
(3R)-3-Hydroxypalmitoyl-[acyl-carrier-protein] hydro-lyase | H2O + trans-Tetradec-2-enoyl-[acp] <=> (3R)-3-Hydroxytetradecanoyl-[acyl-carrier protein] | intracellular | 2.3.1.85, 2.3.1.86, 4.2.1.59, 4.2.1.61 | DCF50_p2718 | -
(3R)-3-Hydroxydodecanoyl-[acyl-carrier-protein]:NADP+ oxidoreductase | H(+) + 3-Oxododecanoyl-[acp] + NADPH <=> (R)-3-Hydroxydodecanoyl-[acp] + NADP(+) | intracellular | 1.1.1.100, 2.3.1.85, 2.3.1.86 | DCF50_p2721 | -
(3R)-3-Hydroxybutanoyl-[acyl-carrier-protein] hydro-lyase | H2O + trans-Dodec-2-enoyl-[acp] <=> (R)-3-Hydroxydodecanoyl-[acp] | intracellular | 2.3.1.85, 2.3.1.86, 4.2.1.58, 4.2.1.59, 4.2.1.60, 4.2.1.61 | DCF50_p2718 | -
(3R)-3-Hydroxydecanoyl-[acyl-carrier-protein]:NADP+ oxidoreductase | H(+) + 3-Oxodecanoyl-[acp] + NADPH <=> (3R)-3-Hydroxydecanoyl-[acyl-carrier protein] + NADP(+) | intracellular | 1.1.1.100, 2.3.1.85, 2.3.1.86 | DCF50_p2721 | -
(3R)-3-Hydroxybutanoyl-[acyl-carrier-protein] hydro-lyase | H2O + trans-Dec-2-enoyl-[acp] <=> (3R)-3-Hydroxydecanoyl-[acyl-carrier protein] | intracellular | 2.3.1.85, 2.3.1.86, 4.2.1.58, 4.2.1.59, 4.2.1.60, 4.2.1.61 | DCF50_p2718 | -
(3R)-3-Hydroxyoctanoyl-[acyl-carrier-protein]:NADP+ oxidoreductase | H(+) + 3-Oxooctanoyl-[acp] + NADPH <=> (3R)-3-Hydroxyoctanoyl-[acyl-carrier protein] + NADP(+) | intracellular | 1.1.1.100, 2.3.1.85, 2.3.1.86 | DCF50_p2721 | -
(3R)-3-Hydroxybutanoyl-[acyl-carrier-protein] hydro-lyase | H2O + trans-Oct-2-enoyl-[acp] <=> (3R)-3-Hydroxyoctanoyl-[acyl-carrier protein] | intracellular | 2.3.1.85, 2.3.1.86, 4.2.1.58, 4.2.1.59, 4.2.1.61 | DCF50_p2718 | -
(3R)-3-Hydroxyhexanoyl-[acyl-carrier-protein]:NADP+ oxidoreductase | H(+) + 3-Oxohexanoyl-[acp] + NADPH <=> (R)-3-Hydroxyhexanoyl-[acp] + NADP(+) | intracellular | 1.1.1.100, 2.3.1.85, 2.3.1.86 | DCF50_p2721 | -
(3R)-3-Hydroxybutanoyl-[acyl-carrier-protein] hydro-lyase | H2O + trans-Hex-2-enoyl-[acp] <=> (R)-3-Hydroxyhexanoyl-[acp] | intracellular | 2.3.1.85, 2.3.1.86, 4.2.1.58, 4.2.1.59 | DCF50_p2718 | -
(3R)-3-Hydroxybutanoyl-[acyl-carrier protein]:NADP+ oxidoreductase | H(+) + acetoacetyl-[acyl-carrier protein] + NADPH <=> NADP(+) + (3R)-3-Hydroxybutanoyl-[acyl-carrier protein] | intracellular | 1.1.1.100, 2.3.1.85, 2.3.1.86 | DCF50_p2721 | -
(3R)-3-Hydroxybutanoyl-[acyl-carrier-protein] hydro-lyase | H2O + But-2-enoyl-[acyl-carrier protein] <=> (3R)-3-Hydroxybutanoyl-[acyl-carrier protein] | intracellular | 4.2.1.58, 4.2.1.59 | DCF50_p2718 | -
Tetradecanoyl-[acyl-carrier protein]:malonyl-CoA C-acyltransferase(decarboxylating, oxoacyl- and enoyl-reducing and thioester-hydrolysing) | H(+) + trans-Tetradec-2-enoyl-[acp] + NADPH <=> NADP(+) + myristoyl-[acyl-carrier protein] | intracellular | 1.3.1.10, 2.3.1.85 | DCF50_p2723 | -
Tetradecanoyl-[acyl-carrier protein]:malonyl-CoA C-acyltransferase(decarboxylating, oxoacyl- and enoyl-reducing) | H(+) + NADH(2-) + trans-Tetradec-2-enoyl-[acp] <=> myristoyl-[acyl-carrier protein] + NAD(+) | intracellular | 1.3.1.9, 2.3.1.86 | DCF50_p2723 | -
Tetradecanoyl-[acyl-carrier protein]:malonyl-[acyl-carrier-protein] C-acyltransferase (decarboxylating) | CO(2) + 3-oxopalmitoyl-[acyl-carrier protein] + holo-[acyl-carrier protein] <=> carboxyacetyl-[acyl-carrier protein] + myristoyl-[acyl-carrier protein] | intracellular | 2.3.1.179, 2.3.1.180, 2.3.1.41, 2.3.1.85, 2.3.1.86 | DCF50_p1292 or DCF50_p2720 | -
Acyl-[acyl-carrier-protein]:malonyl-[acyl-carrier-protein] C-acyltransferase (decarboxylating) | acetyl-[acyl-carrier protein] + carboxyacetyl-[acyl-carrier protein] <=> acetoacetyl-[acyl-carrier protein] + CO(2) + holo-[acyl-carrier protein] | intracellular | 2.3.1.179, 2.3.1.180, 2.3.1.41, 2.3.1.85, 2.3.1.86 | DCF50_p2725 or DCF50_p1292 or DCF50_p2720 | -
acetyl-CoA:[acyl-carrier-protein] S-acetyltransferase | CoA + acetyl-[acyl-carrier protein] <=> acetyl-CoA(4-) + holo-[acyl-carrier protein] | intracellular | 2.3.1.179, 2.3.1.180, 2.3.1.38, 2.3.1.41, 2.3.1.85, 2.3.1.86 | DCF50_p2725 | -
dodecanoyl-[acyl-carrier-protein]:malonyl-[acyl-carrier-protein] C-acyltransferase (decarboxylating) | CO(2) + 3-Oxotetradecanoyl-[acp] + holo-[acyl-carrier protein] <=> carboxyacetyl-[acyl-carrier protein] + a dodecanoyl-[acp] | intracellular | 2.3.1.179, 2.3.1.180, 2.3.1.41, 2.3.1.85, 2.3.1.86 | DCF50_p1292 or DCF50_p2720 | -
Dodecanoyl-[acyl-carrier protein]:malonyl-CoA C-acyltransferase(decarboxylating, oxoacyl- and enoyl-reducing) | H(+) + NADH(2-) + trans-Dodec-2-enoyl-[acp] <=> a dodecanoyl-[acp] + NAD(+) | intracellular | 1.3.1.9, 2.3.1.86 | DCF50_p2723 | -
Dodecanoyl-[acyl-carrier protein]: malonyl-CoA C-acyltransferase(decarboxylating, oxoacyl- and enoyl-reducing and thioester-hydrolysing) | H(+) + trans-Dodec-2-enoyl-[acp] + NADPH <=> NADP(+) + a dodecanoyl-[acp] | intracellular | 1.3.1.10, 2.3.1.85 | DCF50_p2723 | -
Decanoyl-[acyl-carrier protein]:malonyl-CoA C-acyltransferase(decarboxylating, oxoacyl- and enoyl-reducing and thioester-hydrolysing) | H(+) + trans-Dec-2-enoyl-[acp] + NADPH <=> decanoyl-[acyl-carrier protein] + NADP(+) | intracellular | 1.3.1.10, 2.3.1.85 | DCF50_p2723 | -
Decanoyl-[acyl-carrier protein]:malonyl-CoA C-acyltransferase(decarboxylating, oxoacyl- and enoyl-reducing) | H(+) + NADH(2-) + trans-Dec-2-enoyl-[acp] <=> decanoyl-[acyl-carrier protein] + NAD(+) | intracellular | 1.3.1.9, 2.3.1.86 | DCF50_p2723 | -
Decanoyl-[acyl-carrier protein]:malonyl-[acyl-carrier-protein] C-acyltransferase (decarboxylating) | CO(2) + 3-Oxododecanoyl-[acp] + holo-[acyl-carrier protein] <=> decanoyl-[acyl-carrier protein] + carboxyacetyl-[acyl-carrier protein] | intracellular | 2.3.1.179, 2.3.1.180, 2.3.1.41, 2.3.1.85, 2.3.1.86 | DCF50_p1292 or DCF50_p2720 | -
Octanoyl-[acyl-carrier protein]:malonyl-[acyl-carrier-protein] C-acyltransferase (decarboxylating) | CO(2) + 3-Oxodecanoyl-[acp] + holo-[acyl-carrier protein] <=> carboxyacetyl-[acyl-carrier protein] + octanoyl-[acyl-carrier protein] | intracellular | 2.3.1.179, 2.3.1.180, 2.3.1.41, 2.3.1.85, 2.3.1.86 | DCF50_p1292 or DCF50_p2720 | -
hexanoyl-[acyl-carrier protein]:malonyl-[acyl-carrier-protein] C-acyltransferase (decarboxylating) | CO(2) + 3-Oxooctanoyl-[acp] + holo-[acyl-carrier protein] <=> carboxyacetyl-[acyl-carrier protein] + Hexanoyl-[acp] | intracellular | 2.3.1.179, 2.3.1.180, 2.3.1.41, 2.3.1.85, 2.3.1.86 | DCF50_p1292 or DCF50_p2720 | -
Hexanoyl-[acyl-carrier protein]:malonyl-CoA C-acyltransferase(decarboxylating, oxoacyl- and enoyl-reducing) | H(+) + NADH(2-) + trans-Hex-2-enoyl-[acp] <=> Hexanoyl-[acp] + NAD(+) | intracellular | 1.3.1.9, 2.3.1.86 | DCF50_p2723 | -
Hexanoyl-[acyl-carrier protein]:oxoacyl- and enoyl-reducing and thioester-hydrolysing) | H(+) + trans-Hex-2-enoyl-[acp] + NADPH <=> Hexanoyl-[acp] + NADP(+) | intracellular | 1.3.1.10, 2.3.1.85 | DCF50_p2723 | -
Octanoyl-[acyl-carrier protein]:malonyl-CoA C-acyltransferase(decarboxylating, oxoacyl- and enoyl-reducing and thioester-hydrolysing) | H(+) + trans-Oct-2-enoyl-[acp] + NADPH <=> NADP(+) + octanoyl-[acyl-carrier protein] | intracellular | 1.3.1.10, 2.3.1.85 | DCF50_p2723 | -
Butyryl-[acyl-carrier protein]:malonyl-CoA C-acyltransferase(decarboxylating, oxoacyl- and enoyl-reducing and thioester-hydrolysing) | H(+) + But-2-enoyl-[acyl-carrier protein] + NADPH <=> Butyryl-[acp] + NADP(+) | intracellular | 1.3.1.10 | DCF50_p2723 | -
Butyryl-[acyl-carrier protein]:malonyl-CoA C-acyltransferase(decarboxylating, oxoacyl- and enoyl-reducing) | H(+) + NADH(2-) + But-2-enoyl-[acyl-carrier protein] <=> Butyryl-[acp] + NAD(+) | intracellular | 1.3.1.9, 2.3.1.86 | DCF50_p2723 | -
butyryl-[acyl-carrier protein]:malonyl-[acyl-carrier-protein] C-acyltransferase (decarboxylating) | CO(2) + 3-Oxohexanoyl-[acp] + holo-[acyl-carrier protein] <=> carboxyacetyl-[acyl-carrier protein] + Butyryl-[acp] | intracellular | 2.3.1.179, 2.3.1.180, 2.3.1.41, 2.3.1.85, 2.3.1.86 | DCF50_p1292 or DCF50_p2720 | -
Malonyl-CoA:[acyl-carrier-protein] S-malonyltransferase | CoA + carboxyacetyl-[acyl-carrier protein] <=> malonyl-CoA(5-) + holo-[acyl-carrier protein] | intracellular | 2.3.1.0, 2.3.1.39, 2.3.1.85, 2.3.1.86 | DCF50_p2722 | -
Acetyl-CoA:carbon-dioxide ligase (ADP-forming) | H(+) + malonyl-CoA(5-) + ADP + phosphate <=> acetyl-CoA(4-) + ATP + bicarbonate | intracellular | 6.4.1.2 | DCF50_p2715 or DCF50_p2716 or DCF50_p2717 or DCF50_p2719 | -
Octanoyl-[acyl-carrier protein]:malonyl-CoA C-acyltransferase(decarboxylating, oxoacyl- and enoyl-reducing) | H(+) + NADH(2-) + trans-Oct-2-enoyl-[acp] <=> NAD(+) + octanoyl-[acyl-carrier protein] | intracellular | 1.3.1.9, 2.3.1.86 | DCF50_p2723 | -
R07765 | H(+) + NADH(2-) + (2E)-Octadecenoyl-[acp] <=> Octadecanoyl-[acyl-carrier protein] + NAD(+) | intracellular | 1.3.1.93 | DCF50_p2723 | -